Amino sugar and nucleotide sugar metabolism in Saccharomyces cerevisiae S288C
Subsystem of Model Exported from COBRA Toolbox (hongzhonglu/yeast_GEM_multi_omics_analysis), a genome-scale metabolic model of Saccharomyces cerevisiae S288C. It holds 5 reactions and 4 genes.

reaction | equation | compartment | EC | gene rule | PMID
phosphoacetylglucosamine mutase | N-acetyl-D-glucosamine 6-phosphate ⇌ N-acetyl-alpha-D-glucosamine 1-phosphate | cytoplasm | - | PCM1 | -
phosphoglucosamine mutase | alpha-D-glucosamine 1-phosphate ⇌ alpha-D-glucosamine 6-phosphate | cytoplasm | - | PCM1 | -
glucosamine-6-phosphate deaminase | alpha-D-glucosamine 6-phosphate + H2O → ammonium + D-fructose 6-phosphate | cytoplasm | - | - | -
NADH:ferricytochrome-b5 oxidoreductase | NADH + 2 Ferricytochrome b5 ⇌ H+ + NAD + 2 Ferrocytochrome b5 | cytoplasm | - | CBR1 or PGA3 | -
NADH-cytochrome b5 reductase 1 (EC 1.6.2.2) (Microsomal cytochrome b reductase) (P35) | NADH + 2 Ferricytochrome b5 ⇌ H+ + NAD + 2 Ferrocytochrome b5 | cytoplasm | - | CBR1 or MCR1 or PGA3 | -

Genes: PCM1, CBR1, PGA3, MCR1